Pathway: Vancomycin resistance - Prochlorococcus marinus MIT 9211
KEGG pathway pmj01502
Organism: Prochlorococcus marinus MIT 9211 (Prokaryotes > Bacteria > Cyanobacteriota > Prochlorococcus)
Genes are placed on KEGG's reference pathway by orthology. The organism may not use every step.
Class: Human Diseases > Drug resistance: antimicrobial

Vancomycin (VCM) is a glycopeptide antibiotic agent that inhibits the synthesis of peptidolgycan in the production of bacterial cell walls. It is active in most Gram-positive bacteria and acts by binding to the D-Ala-D-Ala C-terminus of pentapeptide, thus blocking the addition of subunits to the peptidoglycan backbone. The resistance to VCM was first described among enterococci in the late 1980s in Europe. Subsequently, vancomycin-resistant enteococci (VRE) have been observed in many countries. The genes encoding resistance are carried on plasmids that can tranfer themselves from cell to cell and on tranponsons that can jump from plamids to the chromosome. Up to now, at least six resistance operon types are characterized, namely VanA, VanB, VanC, VanD, VanE and VanG. The VanA and VanB operons are detected on plasmids or in the chromosome, whereas the rest are found in the chromosome. In addition, Streptomyces, which is non-pathogenic, non-glycopeptide-producing actinomycete, also shows high-level resistance to VCM. In Streptomyces, novel genes (vanK and vanJ) are characterized with no counterparts found in the resistance clusters of pathogenic bacteria. The expression of vancomycin resistance pathway is induced by the VanS-VanR two component system, and D-Ala-D-Lac or D-Ala-D-Ser dipsipeptides are formed in place of D-Ala-D-Ala dipeptide. Thus, VCM cannot bind to pentadepsipeptide[D-Lac] or pentadepsipeptide[D-Ser]. The D-Ala-D-Lac variation shows high levels of resistance to VCM, especially in VanA type, wheras the D-Ala-D-Ser variation shows low levels of resistance. The modified pepidoglycan can interact with cross-linking enzymes (PBPs), thus cell wall is successfully formed.

[Genes]
* ddpX (P9211_10061): D-ala-D-ala dipeptidase [K08641; EC 3.4.13.22]
* ddlA (P9211_13541): D-alanine--D-alanine ligase [K01921; EC 6.3.2.4]
* alr (P9211_16471): putative Alanine racemase [K01775; EC 5.1.1.1]
* murF (P9211_10401): UDP-N-acetylmuramoylalanyl-D-glutamyl-2,6-diaminopimelate--D-alanyl-D-alanyl ligase [K01929; EC 6.3.2.10]
* mraY (P9211_18471): Putativephospho-N-acetylmuramoyl-pentapeptide-transferase [K01000; EC 2.7.8.13]
* murG (P9211_02151): Undecaprenyl-PP-MurNAc-pentapeptide-UDPGlcNAc GlcNAc transferase [K02563; EC 2.4.1.227]
* vanY (P9211_10021): putative carboxypeptidase [K07260; EC 3.4.17.14]
